A KEGG organism pathway
Organism: Kwoniella europaea (Eukaryotes > Fungi > Basidiomycetes > Tremellomycetes) (part 3 of 8)
The steps and any description are KEGG's general ones. This genome's genes are matched to them by orthology.

[Reaction sequence 31]
Step 3: (2R,3S)-3-Isopropylmalate <=> 4-Methyl-2-oxopentanoate. (2R,3S)-3-Isopropylmalate + NAD+ <=> (2S)-2-Isopropyl-3-oxosuccinate + NADH + H+ (R04426, EC 1.1.1.85). Catalysed by 3-isopropylmalate dehydrogenase: V865_004364 (91103165). Then: 4-Methyl-2-oxopentanoate + CO2 <=> (2S)-2-Isopropyl-3-oxosuccinate (R01652). Non-enzymatic.

[Reaction sequence 32]
Step 1: Acetyl-CoA <=> Malonyl-CoA. ATP + Acetyl-CoA + HCO3- <=> ADP + Orthophosphate + Malonyl-CoA (R00742, EC 6.4.1.2). Catalysed by acetyl-CoA carboxylase / biotin carboxylase 1: V865_004996 (91103797).
Step 2: Malonyl-CoA <=> Malonyl-[acyl-carrier protein]. Malonyl-CoA + Acyl-carrier protein <=> CoA + Malonyl-[acyl-carrier protein] (R01626, EC 2.3.1.86). Catalysed by fatty acid synthase subunit beta, fungi type: V865_000464.
Step 3: From the substrate of step 1: Acetyl-CoA <=> Acetyl-[acyl-carrier protein]. Acetyl-CoA + Acyl-carrier protein <=> CoA + Acetyl-[acyl-carrier protein] (R01624, EC 2.3.1.86). Catalysed by fatty acid synthase subunit beta, fungi type: V865_000464.
Step 4: Acetyl-[acyl-carrier protein] + Malonyl-[acyl-carrier protein] <=> Acetoacetyl-[acp]. Reaction R04355 (V865_000463), as in step 1 of reaction sequence 1.

[Reaction sequence 33]
Step 1: Palmitoyl-CoA + L-Serine <=> 3-Dehydrosphinganine. Palmitoyl-CoA + L-Serine <=> 3-Dehydrosphinganine + CoA + CO2 (R01281, EC 2.3.1.50). Catalysed by serine palmitoyltransferase: V865_003689 (91102492), V865_006506 (91105307).
Step 2: 3-Dehydrosphinganine <=> Sphinganine. Sphinganine + NADP+ <=> 3-Dehydrosphinganine + NADPH + H+ (R02978, EC 1.1.1.102). Catalysed by 3-dehydrosphinganine reductase: V865_000026 (91098830).
Step 3: Sphinganine <=> Dihydroceramide. Acyl-CoA + Sphinganine <=> CoA + Dihydroceramide (R06517, EC 2.3.1.297). Catalysed by very-long-chain ceramide synthase: V865_000471 (91099275), V865_008466 (91107267).
Step 4: Dihydroceramide <=> N-Acylsphingosine. Dihydroceramide + 2 Ferrocytochrome b5 + Oxygen + 2 H+ <=> N-Acylsphingosine + 2 Ferricytochrome b5 + 2 H2O (R06519, EC 1.14.19.17). Catalysed by sphingolipid 4-desaturase/C4-monooxygenase: V865_006548 (91105349).

[Reaction sequence 34]
Step 1: D-Fructose 6-phosphate <=> D-Glucosamine 6-phosphate. L-Glutamine + D-Fructose 6-phosphate <=> L-Glutamate + D-Glucosamine 6-phosphate (R00768, EC 2.6.1.16). Catalysed by glutamine---fructose-6-phosphate transaminase (isomerizing): V865_002913 (91101717).
Step 2: D-Glucosamine 6-phosphate <=> N-Acetyl-D-glucosamine 6-phosphate. Acetyl-CoA + D-Glucosamine 6-phosphate <=> CoA + N-Acetyl-D-glucosamine 6-phosphate (R02058, EC 2.3.1.4). Catalysed by glucosamine-phosphate N-acetyltransferase: V865_004704 (91103505).
Step 3: N-Acetyl-D-glucosamine 6-phosphate <=> N-Acetyl-alpha-D-glucosamine 1-phosphate (R08193, EC 5.4.2.3). Catalysed by phosphoacetylglucosamine mutase: V865_002176 (91100980).
Step 4: N-Acetyl-alpha-D-glucosamine 1-phosphate <=> UDP-N-acetyl-alpha-D-glucosamine. UTP + N-Acetyl-alpha-D-glucosamine 1-phosphate <=> Diphosphate + UDP-N-acetyl-alpha-D-glucosamine (R00416, EC 2.7.7.23). Catalysed by UDP-N-acetylglucosamine/UDP-N-acetylgalactosamine diphosphorylase: V865_005081 (91103882).

[Reaction sequence 35]
Step 1: L-Ornithine <=> L-Glutamate 5-semialdehyde. L-Ornithine + 2-Oxoglutarate <=> L-Glutamate 5-semialdehyde + L-Glutamate (R00667, EC 2.6.1.13). Catalysed by ornithine--oxo-acid transaminase: V865_001429 (91100233).
Step 2: L-Glutamate 5-semialdehyde <=> (S)-1-Pyrroline-5-carboxylate. L-Glutamate 5-semialdehyde <=> (S)-1-Pyrroline-5-carboxylate + H2O (R03314). Non-enzymatic.
Step 3: (S)-1-Pyrroline-5-carboxylate <=> L-Proline. L-Proline + NAD+ <=> (S)-1-Pyrroline-5-carboxylate + NADH + H+ (R01248, EC 1.5.1.2). Catalysed by pyrroline-5-carboxylate reductase: V865_004931 (91103732). Alternatively: L-Proline + NADP+ <=> (S)-1-Pyrroline-5-carboxylate + NADPH + H+ (R01251, EC 1.5.1.2). Catalysed by pyrroline-5-carboxylate reductase: V865_004931.
Step 4: L-Proline <=> (S)-1-Pyrroline-5-carboxylate. L-Proline + Quinone <=> (S)-1-Pyrroline-5-carboxylate + Hydroquinone (R01253, EC 1.5.5.2). Catalysed by proline dehydrogenase: V865_000512 (91099316), V865_002431 (91101235).

[Reaction sequence 36]
Step 1: Chorismate <=> Prephenate (R01715, EC 5.4.99.5). Catalysed by chorismate mutase: V865_005329 (91104130).
Step 2: Prephenate <=> 3-(4-Hydroxyphenyl)pyruvate. Prephenate + NADP+ <=> 3-(4-Hydroxyphenyl)pyruvate + CO2 + NADPH + H+ (R01730, EC 1.3.1.13). Catalysed by prephenate dehydrogenase (NADP+): V865_004101 (91102903).
Step 3: 3-(4-Hydroxyphenyl)pyruvate <=> L-Tyrosine. L-Tyrosine + 2-Oxoglutarate <=> 3-(4-Hydroxyphenyl)pyruvate + L-Glutamate (R00734, EC 2.6.1.1, 2.6.1.5, 2.6.1.57, 2.6.1.9). Catalysed by tyrosine aminotransferase: V865_004552 (91103353); histidinol-phosphate aminotransferase: V865_008249; aromatic amino acid aminotransferase I / 2-aminoadipate transaminase: V865_001887, V865_006494, V865_008211; aspartate aminotransferase, mitochondrial: V865_005238 (91104039), V865_005242 (91104043).

[Reaction sequence 37]
Step 1: Dimethylallyl diphosphate + Isopentenyl diphosphate <=> Geranyl diphosphate. Dimethylallyl diphosphate + Isopentenyl diphosphate <=> Diphosphate + Geranyl diphosphate (R01658, EC 2.5.1.1). Catalysed by farnesyl diphosphate synthase: V865_000499 (91099303); geranylgeranyl diphosphate synthase, type III: V865_008660 (91107461).
Step 2: Geranyl diphosphate + Isopentenyl diphosphate <=> trans,trans-Farnesyl diphosphate. Geranyl diphosphate + Isopentenyl diphosphate <=> Diphosphate + trans,trans-Farnesyl diphosphate (R02003, EC 2.5.1.10). Catalysed by farnesyl diphosphate synthase: V865_000499; geranylgeranyl diphosphate synthase, type III: V865_008660.
Step 3: trans,trans-Farnesyl diphosphate + Isopentenyl diphosphate <=> Geranylgeranyl diphosphate. trans,trans-Farnesyl diphosphate + Isopentenyl diphosphate <=> Diphosphate + Geranylgeranyl diphosphate (R02061, EC 2.5.1.29). Catalysed by geranylgeranyl diphosphate synthase, type III: V865_008660.

[Reaction sequence 38]
Step 1: L-Glutamate <=> L-Glutamyl 5-phosphate. ATP + L-Glutamate <=> ADP + L-Glutamyl 5-phosphate (R00239, EC 2.7.2.11). Catalysed by glutamate 5-kinase: V865_007287 (91106088).
Step 2: L-Glutamyl 5-phosphate <=> L-Glutamate 5-semialdehyde. L-Glutamate 5-semialdehyde + Orthophosphate + NADP+ <=> L-Glutamyl 5-phosphate + NADPH + H+ (R03313, EC 1.2.1.41). Catalysed by glutamate-5-semialdehyde dehydrogenase: V865_005981 (91104782).
Step 3: L-Glutamate 5-semialdehyde <=> (S)-1-Pyrroline-5-carboxylate. L-Glutamate 5-semialdehyde <=> (S)-1-Pyrroline-5-carboxylate + H2O (R03314). Non-enzymatic.
Step 4: (S)-1-Pyrroline-5-carboxylate <=> L-Proline. Reaction R01251 (V865_004931), as in step 3 of reaction sequence 35.

[Reaction sequence 39]
Step 1: Triacylglycerol <=> 1,2-Diacyl-sn-glycerol. Triacylglycerol + H2O <=> 1,2-Diacyl-sn-glycerol + Fatty acid (R02250, EC 3.1.1.3). Catalysed by triacylglycerol lipase: V865_002317 (91101121), V865_007004 (91105805); lipase ATG15: V865_003892 (91102694).
Step 2: 1,2-Diacyl-sn-glycerol <=> 1-Acylglycerol. 1,2-Diacyl-sn-glycerol + H2O <=> 1-Acylglycerol + Fatty acid (R02687, EC 3.1.1.3). Catalysed by triacylglycerol lipase: V865_002317, V865_007004; lipase ATG15: V865_003892.
Step 3: 1-Acylglycerol <=> Glycerol. 1-Acylglycerol + H2O <=> Glycerol + Fatty acid (R01351, EC 3.1.1.23). Catalysed by acylglycerol lipase: V865_001063 (91099867), V865_008204 (91107005).

[Reaction sequence 40]
Step 1: alpha-D-Glucose <=> alpha-D-Glucose 6-phosphate. Reaction R01786 (V865_006846, V865_008188), as in step 1 of reaction sequence 8.
Step 2: alpha-D-Glucose 6-phosphate <=> D-Glucose 1-phosphate. D-Glucose 1-phosphate <=> alpha-D-Glucose 6-phosphate (R00959, EC 5.4.2.2). Catalysed by phosphoglucomutase: V865_003335 (91102139).
Step 3: D-Glucose 1-phosphate <=> UDP-glucose. UTP + D-Glucose 1-phosphate <=> Diphosphate + UDP-glucose (R00289, EC 2.7.7.9). Catalysed by UTP--glucose-1-phosphate uridylyltransferase: V865_007491 (91106292).

[Reaction sequence 41]
Step 1: Phosphatidylethanolamine <=> Phosphatidyl-N-methylethanolamine. S-Adenosyl-L-methionine + Phosphatidylethanolamine <=> S-Adenosyl-L-homocysteine + Phosphatidyl-N-methylethanolamine (R02056, EC 2.1.1.17). Catalysed by phosphatidylethanolamine/phosphatidyl-N-methylethanolamine N-methyltransferase: V865_002718 (91101522); phosphatidylethanolamine N-methyltransferase: V865_001926 (91100730).
Step 2: Phosphatidyl-N-methylethanolamine <=> Phosphatidyl-N-dimethylethanolamine. S-Adenosyl-L-methionine + Phosphatidyl-N-methylethanolamine <=> S-Adenosyl-L-homocysteine + Phosphatidyl-N-dimethylethanolamine (R03424, EC 2.1.1.71). Catalysed by phosphatidylethanolamine/phosphatidyl-N-methylethanolamine N-methyltransferase: V865_002718.
Step 3: Phosphatidyl-N-dimethylethanolamine <=> Phosphatidylcholine. S-Adenosyl-L-methionine + Phosphatidyl-N-dimethylethanolamine <=> S-Adenosyl-L-homocysteine + Phosphatidylcholine (R01320, EC 2.1.1.71). Catalysed by phosphatidylethanolamine/phosphatidyl-N-methylethanolamine N-methyltransferase: V865_002718.

[Reaction sequence 42]
Step 1: Phosphatidate <=> CDP-diacylglycerol. CTP + Phosphatidate <=> Diphosphate + CDP-diacylglycerol (R01799, EC 2.7.7.41). Catalysed by phosphatidate cytidylyltransferase: V865_005960 (91104761).
Step 2: CDP-diacylglycerol <=> Phosphatidylserine. CDP-diacylglycerol + L-Serine <=> CMP + Phosphatidylserine (R01800, EC 2.7.8.8). Catalysed by CDP-diacylglycerol---serine O-phosphatidyltransferase: V865_003733 (91102536).
Step 3: Phosphatidylserine <=> Phosphatidylethanolamine. Phosphatidylserine <=> Phosphatidylethanolamine + CO2 (R02055, EC 4.1.1.65). Catalysed by phosphatidylserine decarboxylase: V865_000337 (91099141), V865_005585 (91104386), V865_006155 (91104956), V865_006636 (91105437).

[Reaction sequence 43]
Step 1: Carbamoyl phosphate + L-Ornithine <=> L-Citrulline. Carbamoyl phosphate + L-Ornithine <=> Orthophosphate + L-Citrulline (R01398, EC 2.1.3.3). Catalysed by ornithine carbamoyltransferase: V865_007381 (91106182).
Step 2: L-Citrulline + L-Aspartate <=> N-(L-Arginino)succinate. ATP + L-Citrulline + L-Aspartate <=> AMP + Diphosphate + N-(L-Arginino)succinate (R01954, EC 6.3.4.5). Catalysed by argininosuccinate synthase: V865_005877 (91104678).
Step 3: N-(L-Arginino)succinate <=> L-Arginine + Fumarate. N-(L-Arginino)succinate <=> Fumarate + L-Arginine (R01086, EC 4.3.2.1). Catalysed by argininosuccinate lyase: V865_006493 (91105294), V865_007407 (91106208).

[Reaction sequence 44 (genes listed for only part of it)]
Step 1: D-Glucose 1-phosphate <=> UDP-glucose. Reaction R00289 (V865_007491), as in step 3 of reaction sequence 40.
Step 2: UDP-glucose <=> Amylose. UDP-glucose + Amylose <=> UDP + Amylose (R00292, EC 2.4.1.11). Catalysed by glycogen synthase: V865_005832 (91104633); glycogenin: V865_004251 (91103053).
Step 3: From the substrate of step 1: D-Glucose 1-phosphate <=> ADP-glucose. Reaction R00948. No gene is listed for this step.
Step 4: ADP-glucose <=> Amylose. Reaction R02421. No gene is listed for this step.
Step 5: Amylose <=> Starch (R02110, EC 2.4.1.18). Catalysed by 1,4-alpha-glucan branching enzyme: V865_001186 (91099990).

[Reaction sequence 45]
Step 1: L-Histidine <=> Hercynine. L-Histidine + 3 S-Adenosyl-L-methionine + H+ <=> Hercynine + 3 S-Adenosyl-L-homocysteine (R01169, EC 2.1.1.44). Catalysed by L-histidine Nalpha-methyltransferase / hercynylcysteine S-oxide synthase: V865_005656 (91104457).
Step 2: Hercynine <=> S-(Hercyn-2-yl)-L-cysteine S-oxide. Hercynine + L-Cysteine + Oxygen <=> S-(Hercyn-2-yl)-L-cysteine S-oxide + H2O (R11014, EC 1.21.3.10). Catalysed by L-histidine Nalpha-methyltransferase / hercynylcysteine S-oxide synthase: V865_005656.
Step 3: S-(Hercyn-2-yl)-L-cysteine S-oxide <=> Ergothioneine. S-(Hercyn-2-yl)-L-cysteine S-oxide + Reduced acceptor <=> Ergothioneine + Pyruvate + Ammonia + Acceptor (R11023, EC 4.4.1.36). Catalysed by hercynylcysteine S-oxide lyase: V865_005241 (91104042).

[Reaction sequence 46]
Step 1: D-Mannose <=> D-Mannose 6-phosphate. ATP + D-Mannose <=> ADP + D-Mannose 6-phosphate (R01326, EC 2.7.1.1). Catalysed by hexokinase: V865_006846, V865_008188.
Step 2: D-Mannose 6-phosphate <=> D-Mannose 1-phosphate (R01818, EC 5.4.2.8). Catalysed by phosphomannomutase: V865_007289 (91106090).
Step 3: D-Mannose 1-phosphate <=> GDP-mannose. GTP + D-Mannose 1-phosphate <=> Diphosphate + GDP-mannose (R00885, EC 2.7.7.13). Catalysed by mannose-1-phosphate guanylyltransferase: V865_000353 (91099157), V865_005369 (91104170).

[Reaction sequence 47]
Step 1: L-Arginine <=> L-Ornithine. L-Arginine + H2O <=> L-Ornithine + Urea (R00551, EC 3.5.3.1). Catalysed by arginase: V865_000132 (91098936).
Step 2: L-Ornithine <=> Putrescine. L-Ornithine <=> Putrescine + CO2 (R00670, EC 4.1.1.17). Catalysed by ornithine decarboxylase: V865_007473 (91106274).

[Reaction sequence 48]
Step 1: L-Serine + L-Homocysteine <=> L-Cystathionine. L-Serine + L-Homocysteine <=> L-Cystathionine + H2O (R01290, EC 4.2.1.22). Catalysed by cystathionine beta-synthase: V865_006559 (91105360).
Step 2: L-Cystathionine <=> L-Cysteine. L-Cystathionine + H2O <=> L-Cysteine + Ammonia + 2-Oxobutanoate (R01001, EC 4.4.1.1). Catalysed by cystathionine gamma-lyase: V865_003388 (91102192).

[Reaction sequence 49]
Step 1: Sphingosine <=> Sphingosine 1-phosphate. Sphingosine + ATP <=> Sphingosine 1-phosphate + ADP (R01926, EC 2.7.1.91). Catalysed by sphingosine kinase: V865_002942 (91101746).
Step 2: Sphingosine 1-phosphate <=> Ethanolamine phosphate. Sphingosine 1-phosphate <=> Ethanolamine phosphate + Hexadecenal (R06516, EC 4.1.2.27). Catalysed by sphinganine-1-phosphate aldolase: V865_007238 (91106039).

[Reaction sequence 50]
Step 1: Starch <=> D-Glucose 1-phosphate. Starch + Orthophosphate <=> Amylose + D-Glucose 1-phosphate (R02111, EC 2.4.1.1). Catalysed by glycogen phosphorylase: V865_004714 (91103515); glycogen debranching enzyme: V865_005452 (91104253).
Step 2: D-Glucose 1-phosphate <=> D-Glucose 6-phosphate (R08639, EC 5.4.2.2). Catalysed by phosphoglucomutase: V865_003335.

[Reaction sequence 51]
Step 1: Octanoyl-[acp] <=> [Glycine cleavage system H]-N6-octanoyl-L-lysine. Octanoyl-[acp] + Glycine cleavage system H <=> [Glycine cleavage system H]-N6-octanoyl-L-lysine + Acyl-carrier protein (R12428, EC 2.3.1.181). Catalysed by lipoyl(octanoyl) transferase 2: V865_000169 (91098973).
Step 2: [Glycine cleavage system H]-N6-octanoyl-L-lysine <=> Dihydrolipoylprotein. [Glycine cleavage system H]-N6-octanoyl-L-lysine + [Fe-S] cluster scaffold protein carrying a [4Fe-4S]2+ cluster + 2 S-Adenosyl-L-methionine + 2 Reduced [2Fe-2S] ferredoxin + 8 H+ <=> Dihydrolipoylprotein + [Fe-S] cluster scaffold protein + 2 Hydrogen sulfide + 4 Fe2+ + 2 L-Methionine + 2 5'-Deoxyadenosine + 2 Oxidized [2Fe-2S] ferredoxin (R12424, EC 2.8.1.8). Catalysed by lipoyl synthase: V865_001193 (91099997).

[Reaction sequence 52]
Step 1: GDP-mannose <=> GDP-4-dehydro-6-deoxy-D-mannose. GDP-mannose <=> GDP-4-dehydro-6-deoxy-D-mannose + H2O (R00888, EC 4.2.1.47). Catalysed by GDPmannose 4,6-dehydratase: V865_007944 (91106745).
Step 2: GDP-4-dehydro-6-deoxy-D-mannose <=> GDP-L-fucose. GDP-L-fucose + NADP+ <=> GDP-4-dehydro-6-deoxy-D-mannose + NADPH + H+ (R05692, EC 1.1.1.271). Catalysed by GDP-L-fucose synthase: V865_004028 (91102830).

[Reaction sequence 53]
Step 1: UDP-glucose <=> UDP-alpha-D-galactose (R00291, EC 5.1.3.2). Catalysed by UDP-glucose 4-epimerase: V865_006641 (91105442).
Step 2: UDP-alpha-D-galactose <=> UDP-alpha-D-galactofuranose (R00505, EC 5.4.99.9). Catalysed by UDP-galactopyranose mutase: V865_000010 (91098814).

[Reaction sequence 54 (genes listed for only part of it)]
Step 1: GTP <=> Formamidopyrimidine nucleoside triphosphate. GTP + H2O <=> Formamidopyrimidine nucleoside triphosphate (R00428, EC 3.5.4.16). Catalysed by GTP cyclohydrolase IA: V865_008056 (91106857).
Step 2: Formamidopyrimidine nucleoside triphosphate <=> 2,5-Diaminopyrimidine nucleoside triphosphate. Formamidopyrimidine nucleoside triphosphate + H2O <=> 2,5-Diaminopyrimidine nucleoside triphosphate + Formate (R05046, EC 3.5.4.16). Catalysed by GTP cyclohydrolase IA: V865_008056.
Step 3: 2,5-Diaminopyrimidine nucleoside triphosphate <=> 2,5-Diamino-6-(5'-triphosphoryl-3',4'-trihydroxy-2'-oxopentyl)-amino-4-oxopyrimidine (R05048, EC 3.5.4.16). Catalysed by GTP cyclohydrolase IA: V865_008056.
Step 4: 2,5-Diamino-6-(5'-triphosphoryl-3',4'-trihydroxy-2'-oxopentyl)-amino-4-oxopyrimidine <=> 7,8-Dihydroneopterin 3'-triphosphate. 7,8-Dihydroneopterin 3'-triphosphate + H2O <=> 2,5-Diamino-6-(5'-triphosphoryl-3',4'-trihydroxy-2'-oxopentyl)-amino-4-oxopyrimidine (R04639, EC 3.5.4.16). Catalysed by GTP cyclohydrolase IA: V865_008056.
Step 5: 7,8-Dihydroneopterin 3'-triphosphate <=> Dihydroneopterin phosphate. Reaction R04638. No gene is listed for this step.
Step 6: Dihydroneopterin phosphate <=> 7,8-Dihydroneopterin. Reaction R04621. No gene is listed for this step.
* Alternative to steps 5-6: 7,8-Dihydroneopterin 3'-triphosphate <=> 7,8-Dihydroneopterin. 7,8-Dihydroneopterin 3'-triphosphate + 3 H2O <=> 7,8-Dihydroneopterin + 3 Orthophosphate (R04620, EC 3.1.3.1). Catalysed by alkaline phosphatase D: V865_004003 (91102805).
Step 7: 7,8-Dihydroneopterin <=> 6-(Hydroxymethyl)-7,8-dihydropterin. 7,8-Dihydroneopterin <=> Glycolaldehyde + 6-(Hydroxymethyl)-7,8-dihydropterin (R03504, EC 4.1.2.25). Catalysed by dihydroneopterin aldolase / 2-amino-4-hydroxy-6-hydroxymethyldihydropteridine diphosphokinase / dihydropteroate synthase: V865_007361 (91106162).
Step 8: 6-(Hydroxymethyl)-7,8-dihydropterin <=> 6-Hydroxymethyl-7,8-dihydropterin diphosphate. ATP + 6-(Hydroxymethyl)-7,8-dihydropterin <=> AMP + 6-Hydroxymethyl-7,8-dihydropterin diphosphate (R03503, EC 2.7.6.3). Catalysed by dihydroneopterin aldolase / 2-amino-4-hydroxy-6-hydroxymethyldihydropteridine diphosphokinase / dihydropteroate synthase: V865_007361.
Step 9: From the product of step 7: 6-(Hydroxymethyl)-7,8-dihydropterin <=> Dihydropteroate. 6-(Hydroxymethyl)-7,8-dihydropterin + 4-Aminobenzoate <=> Dihydropteroate + H2O (R03066, EC 2.5.1.15). Catalysed by dihydroneopterin aldolase / 2-amino-4-hydroxy-6-hydroxymethyldihydropteridine diphosphokinase / dihydropteroate synthase: V865_007361.
Step 10: From the product of step 8: 6-Hydroxymethyl-7,8-dihydropterin diphosphate <=> Dihydropteroate. 6-Hydroxymethyl-7,8-dihydropterin diphosphate + 4-Aminobenzoate <=> Diphosphate + Dihydropteroate (R03067, EC 2.5.1.15). Catalysed by dihydroneopterin aldolase / 2-amino-4-hydroxy-6-hydroxymethyldihydropteridine diphosphokinase / dihydropteroate synthase: V865_007361.
Step 11: Dihydropteroate <=> Dihydrofolate. ATP + Dihydropteroate + L-Glutamate <=> ADP + Orthophosphate + Dihydrofolate (R02237, EC 6.3.2.17). Catalysed by folylpolyglutamate synthase: V865_007467 (91106268).
Step 12: Dihydrofolate <=> Tetrahydrofolate. Tetrahydrofolate + NAD+ <=> Dihydrofolate + NADH + H+ (R00936, EC 1.5.1.3). Catalysed by dihydrofolate reductase: V865_005603 (91104404). Alternatively: Tetrahydrofolate + NADP+ <=> Dihydrofolate + NADPH + H+ (R00939, EC 1.5.1.3). Catalysed by dihydrofolate reductase: V865_005603.

[Reaction sequence 55 (genes listed for only part of it)]
Step 1: Dolichyl phosphate <=> N-Acetyl-D-glucosaminyldiphosphodolichol. UDP-N-acetyl-alpha-D-glucosamine + Dolichyl phosphate <=> UMP + N-Acetyl-D-glucosaminyldiphosphodolichol (R05969, EC 2.7.8.15). Catalysed by UDP-N-acetylglucosamine--dolichyl-phosphate N-acetylglucosaminephosphotransferase: V865_007109 (91105910).
Step 2: N-Acetyl-D-glucosaminyldiphosphodolichol <=> N,N'-Chitobiosyldiphosphodolichol. UDP-N-acetyl-D-glucosamine + N-Acetyl-D-glucosaminyldiphosphodolichol <=> UDP + N,N'-Chitobiosyldiphosphodolichol (R05970, EC 2.4.1.141). Catalysed by beta-1,4-N-acetylglucosaminyltransferase: V865_007909 (91106710); beta-1,4-N-acetylglucosaminyltransferase: V865_001494 (91100298).
Step 3: N,N'-Chitobiosyldiphosphodolichol <=> (GlcNAc)2 (Man)1 (PP-Dol)1. GDP-D-mannose + N,N'-Chitobiosyldiphosphodolichol <=> GDP + G00003 (R05972, EC 2.4.1.142). Catalysed by beta-1,4-mannosyltransferase: V865_000425 (91099229).
Step 4: (GlcNAc)2 (Man)1 (PP-Dol)1 <=> (GlcNAc)2 (Man)2 (PP-Dol)1. GDP-D-mannose + G00003 <=> GDP + G00004 (R05973, EC 2.4.1.132). Catalysed by alpha-1,3/alpha-1,6-mannosyltransferase: V865_005881 (91104682).
Step 5: (GlcNAc)2 (Man)2 (PP-Dol)1 <=> (GlcNAc)2 (Man)3 (PP-Dol)1. GDP-D-mannose + G00004 <=> GDP + G00005 (R06238, EC 2.4.1.257). Catalysed by alpha-1,3/alpha-1,6-mannosyltransferase: V865_005881.
Step 6: (GlcNAc)2 (Man)3 (PP-Dol)1 <=> (GlcNAc)2 (Man)4 (PP-Dol)1. G00005 + GDP-D-mannose <=> G10526 + GDP (R06127, EC 2.4.1.131). Catalysed by alpha-1,2-mannosyltransferase: V865_005813 (91104614).
Step 7: (GlcNAc)2 (Man)4 (PP-Dol)1 <=> (GlcNAc)2 (Man)5 (PP-Dol)1. G10526 + GDP-D-mannose <=> G00006 + GDP (R06128, EC 2.4.1.131). Catalysed by alpha-1,2-mannosyltransferase: V865_005813.
Step 8: (GlcNAc)2 (Man)5 (PP-Dol)1 <=> (GlcNAc)2 (Man)6 (PP-Dol)1. Dolichyl phosphate D-mannose + G00006 <=> Dolichyl phosphate + G10595 (R06258, EC 2.4.1.258). Catalysed by alpha-1,3-mannosyltransferase: V865_001418 (91100222).
Step 9: (GlcNAc)2 (Man)6 (PP-Dol)1 <=> (GlcNAc)2 (Man)7 (PP-Dol)1. Dolichyl phosphate D-mannose + G10595 <=> Dolichyl phosphate + G10596 (R06259, EC 2.4.1.259). Catalysed by alpha-1,2-mannosyltransferase: V865_005013 (91103814).
Step 10: (GlcNAc)2 (Man)7 (PP-Dol)1 <=> (GlcNAc)2 (Man)8 (PP-Dol)1. Dolichyl phosphate D-mannose + G10596 <=> Dolichyl phosphate + G10597 (R06260, EC 2.4.1.260). Catalysed by alpha-1,6-mannosyltransferase: V865_007532 (91106333).
Step 11: (GlcNAc)2 (Man)8 (PP-Dol)1 <=> (GlcNAc)2 (Man)9 (PP-Dol)1. Dolichyl phosphate D-mannose + G10597 <=> Dolichyl phosphate + G00007 (R06261, EC 2.4.1.261). Catalysed by alpha-1,2-mannosyltransferase: V865_005013.
Step 12: From the substrate of step 1: Dolichyl phosphate <=> Dolichyl beta-D-glucosyl phosphate. Reaction R01005. No gene is listed for this step.
Step 13: Dolichyl beta-D-glucosyl phosphate + (GlcNAc)2 (Man)9 (PP-Dol)1 <=> (Glc)1 (GlcNAc)2 (Man)9 (PP-Dol)1. Reaction R06262. No gene is listed for this step.
Step 14: (Glc)1 (GlcNAc)2 (Man)9 (PP-Dol)1 <=> (Glc)2 (GlcNAc)2 (Man)9 (PP-Dol)1. Reaction R06263. No gene is listed for this step.
Step 15: (Glc)2 (GlcNAc)2 (Man)9 (PP-Dol)1 <=> (Glc)3 (GlcNAc)2 (Man)9 (PP-Dol)1. Reaction R06264. No gene is listed for this step.

[Reaction sequence 56]
Step 1: L-Lysine <=> N6-(L-1,3-Dicarboxypropyl)-L-lysine. N6-(L-1,3-Dicarboxypropyl)-L-lysine + NADP+ + H2O <=> L-Lysine + 2-Oxoglutarate + NADPH + H+ (R00716, EC 1.5.1.8). Catalysed by alpha-aminoadipic semialdehyde synthase: V865_000957 (91099761).
Step 2: N6-(L-1,3-Dicarboxypropyl)-L-lysine <=> L-2-Aminoadipate 6-semialdehyde. N6-(L-1,3-Dicarboxypropyl)-L-lysine + NAD+ + H2O <=> L-Glutamate + L-2-Aminoadipate 6-semialdehyde + NADH + H+ (R02313, EC 1.5.1.9). Catalysed by alpha-aminoadipic semialdehyde synthase: V865_000957.
Step 3: L-2-Aminoadipate 6-semialdehyde <=> L-2-Aminoadipate. L-2-Aminoadipate 6-semialdehyde + NAD+ + H2O <=> L-2-Aminoadipate + NADH + H+ (R03102, EC 1.2.1.31). Catalysed by aldehyde dehydrogenase family 7 member A1: V865_006598 (91105399). Alternatively: L-2-Aminoadipate 6-semialdehyde + NADP+ + H2O <=> L-2-Aminoadipate + NADPH + H+ (R03103, EC 1.2.1.31). Catalysed by aldehyde dehydrogenase family 7 member A1: V865_006598.
Step 4: L-2-Aminoadipate <=> 2-Oxoadipate. Reaction R01939 (V865_001887, V865_006494, V865_008211), as in step 5 of reaction sequence 7.
Step 5: 2-Oxoadipate + Enzyme N6-(lipoyl)lysine => [Dihydrolipoyllysine-residue succinyltransferase] S-glutaryldihydrolipoyllysine. 2-Oxoadipate + Enzyme N6-(lipoyl)lysine <=> [Dihydrolipoyllysine-residue succinyltransferase] S-glutaryldihydrolipoyllysine + CO2 (R01940, EC 1.2.4.-). Catalysed by 2-oxoadipate dehydrogenase E1 component: V865_006962 (91105763). Alternatively: 2-Oxoadipate + Thiamin diphosphate <=> 4-Carboxy-1-hydroxybutyryl-ThPP + CO2 (R13166, EC 1.2.4.-). Catalysed by 2-oxoadipate dehydrogenase E1 component: V865_006962. Then: 4-Carboxy-1-hydroxybutyryl-ThPP + Enzyme N6-(lipoyl)lysine <=> [Dihydrolipoyllysine-residue succinyltransferase] S-glutaryldihydrolipoyllysine + Thiamin diphosphate (R13167, EC 1.2.4.-). Catalysed by 2-oxoadipate dehydrogenase E1 component: V865_006962.
Step 6: [Dihydrolipoyllysine-residue succinyltransferase] S-glutaryldihydrolipoyllysine => Glutaryl-CoA. Glutaryl-CoA + Enzyme N6-(dihydrolipoyl)lysine <=> CoA + [Dihydrolipoyllysine-residue succinyltransferase] S-glutaryldihydrolipoyllysine (R02571, EC 2.3.1.61). Catalysed by 2-oxoglutarate dehydrogenase E2 component (dihydrolipoamide succinyltransferase): V865_008493.
* Alternative to steps 5-6: 2-Oxoadipate <=> Glutaryl-CoA. 2-Oxoadipate + CoA + NAD+ <=> Glutaryl-CoA + CO2 + NADH + H+ (R01933, EC 1.2.1.-). Catalysed by dihydrolipoyl dehydrogenase: V865_006033; 2-oxoglutarate dehydrogenase E2 component (dihydrolipoamide succinyltransferase): V865_008493; 2-oxoadipate dehydrogenase E1 component: V865_006962.
Step 7: New starting compound: Enzyme N6-(dihydrolipoyl)lysine <=> Enzyme N6-(lipoyl)lysine. Reaction R07618 (V865_006033), as in step 6 of reaction sequence 4.
Step 8: From the product of step 6: Glutaryl-CoA <=> Crotonoyl-CoA. Glutaryl-CoA + Electron-transferring flavoprotein <=> Crotonoyl-CoA + Reduced electron-transferring flavoprotein + CO2 (R02488, EC 1.3.8.6). Catalysed by glutaryl-CoA dehydrogenase: V865_002641 (91101445).
Step 9: Crotonoyl-CoA <=> (S)-3-Hydroxybutanoyl-CoA. Reaction R03026 (V865_001264), as in step 26 of reaction sequence 2.
Step 10: (S)-3-Hydroxybutanoyl-CoA <=> Acetoacetyl-CoA. Reaction R01975 (V865_001741), as in step 27 of reaction sequence 2.

[Reaction sequence 57 (genes listed for only part of it)]
Step 1: Pyruvate <=> (S)-2-Acetolactate. (S)-2-Acetolactate + CO2 <=> 2 Pyruvate (R00226, EC 2.2.1.6). Catalysed by acetolactate synthase I/II/III large subunit: V865_000948 (91099752); acetolactate synthase I/III small subunit: V865_003114 (91101918).
Step 2: (S)-2-Acetolactate <=> 3-Hydroxy-3-methyl-2-oxobutanoic acid (R05071, EC 1.1.1.86). Catalysed by ketol-acid reductoisomerase: V865_004795 (91103596).
Step 3: 3-Hydroxy-3-methyl-2-oxobutanoic acid => (R)-2,3-Dihydroxy-3-methylbutanoate. (R)-2,3-Dihydroxy-3-methylbutanoate + NADP+ <=> 3-Hydroxy-3-methyl-2-oxobutanoic acid + NADPH + H+ (R04440, EC 1.1.1.86). Catalysed by ketol-acid reductoisomerase: V865_004795.
* Alternative to steps 2-3: (S)-2-Acetolactate => (R)-2,3-Dihydroxy-3-methylbutanoate. (R)-2,3-Dihydroxy-3-methylbutanoate + NADP+ <=> (S)-2-Acetolactate + NADPH + H+ (R04439, EC 1.1.1.86). Catalysed by ketol-acid reductoisomerase: V865_004795.
Step 4: (R)-2,3-Dihydroxy-3-methylbutanoate <=> 3-Methyl-2-oxobutanoic acid. Reaction R04441. No gene is listed for this step.
Step 5: 3-Methyl-2-oxobutanoic acid <=> L-Valine. L-Valine + 2-Oxoglutarate <=> 3-Methyl-2-oxobutanoic acid + L-Glutamate (R01214, EC 2.6.1.42). Catalysed by branched-chain amino acid aminotransferase: V865_003313, V865_004540.
Step 6: New starting compound: 2-Oxobutanoate <=> (S)-2-Aceto-2-hydroxybutanoate. Pyruvate + 2-Oxobutanoate <=> (S)-2-Aceto-2-hydroxybutanoate + CO2 (R08648, EC 2.2.1.6). Catalysed by acetolactate synthase I/II/III large subunit: V865_000948; acetolactate synthase I/III small subunit: V865_003114.
Step 7: (S)-2-Aceto-2-hydroxybutanoate <=> (R)-3-Hydroxy-3-methyl-2-oxopentanoate (R05069, EC 1.1.1.86). Catalysed by ketol-acid reductoisomerase: V865_004795.
Step 8: (R)-3-Hydroxy-3-methyl-2-oxopentanoate => (R)-2,3-Dihydroxy-3-methylpentanoate. (R)-2,3-Dihydroxy-3-methylpentanoate + NADP+ <=> (R)-3-Hydroxy-3-methyl-2-oxopentanoate + NADPH + H+ (R05068, EC 1.1.1.86). Catalysed by ketol-acid reductoisomerase: V865_004795.
Step 9: (R)-2,3-Dihydroxy-3-methylpentanoate <=> (S)-3-Methyl-2-oxopentanoic acid. Reaction R05070. No gene is listed for this step.
Step 10: (S)-3-Methyl-2-oxopentanoic acid <=> L-Isoleucine. L-Isoleucine + 2-Oxoglutarate <=> (S)-3-Methyl-2-oxopentanoic acid + L-Glutamate (R02199, EC 2.6.1.42). Catalysed by branched-chain amino acid aminotransferase: V865_003313, V865_004540.

[Reaction sequence 58 (genes listed for only part of it)]
Step 1: 5-Phospho-alpha-D-ribose 1-diphosphate + L-Glutamine <=> 5-Phosphoribosylamine. 5-Phosphoribosylamine + Diphosphate + L-Glutamate <=> L-Glutamine + 5-Phospho-alpha-D-ribose 1-diphosphate + H2O (R01072, EC 2.4.2.14). Catalysed by amidophosphoribosyltransferase: V865_007444 (91106245).
Step 2: 5-Phosphoribosylamine <=> 5'-Phosphoribosylglycinamide. ATP + 5-Phosphoribosylamine + Glycine <=> ADP + Orthophosphate + 5'-Phosphoribosylglycinamide (R04144, EC 6.3.4.13). Catalysed by phosphoribosylamine--glycine ligase / phosphoribosylformylglycinamidine cyclo-ligase: V865_003336 (91102140).
Step 3: 5'-Phosphoribosylglycinamide <=> 5'-Phosphoribosyl-N-formylglycinamide. 10-Formyltetrahydrofolate + 5'-Phosphoribosylglycinamide <=> Tetrahydrofolate + 5'-Phosphoribosyl-N-formylglycinamide (R04325, EC 2.1.2.2). Catalysed by phosphoribosylglycinamide formyltransferase: V865_007366 (91106167).
Step 4: 5'-Phosphoribosyl-N-formylglycinamide <=> 2-(Formamido)-N1-(5'-phosphoribosyl)acetamidine. ATP + 5'-Phosphoribosyl-N-formylglycinamide + L-Glutamine + H2O <=> ADP + Orthophosphate + 2-(Formamido)-N1-(5'-phosphoribosyl)acetamidine + L-Glutamate (R04463, EC 6.3.5.3). Catalysed by phosphoribosylformylglycinamidine synthase: V865_001619 (91100423).
Step 5: 2-(Formamido)-N1-(5'-phosphoribosyl)acetamidine <=> Aminoimidazole ribotide. ATP + 2-(Formamido)-N1-(5'-phosphoribosyl)acetamidine <=> ADP + Orthophosphate + Aminoimidazole ribotide (R04208, EC 6.3.3.1). Catalysed by phosphoribosylamine--glycine ligase / phosphoribosylformylglycinamidine cyclo-ligase: V865_003336.
Step 6: Aminoimidazole ribotide <=> 5-Carboxyamino-1-(5-phospho-D-ribosyl)imidazole. Reaction R07404. No gene is listed for this step.
Step 7: 5-Carboxyamino-1-(5-phospho-D-ribosyl)imidazole <=> 1-(5-Phospho-D-ribosyl)-5-amino-4-imidazolecarboxylate. Reaction R07405. No gene is listed for this step.
* Alternative to steps 6-7: Aminoimidazole ribotide <=> 1-(5-Phospho-D-ribosyl)-5-amino-4-imidazolecarboxylate. 1-(5-Phospho-D-ribosyl)-5-amino-4-imidazolecarboxylate <=> Aminoimidazole ribotide + CO2 (R04209, EC 4.1.1.21). Catalysed by phosphoribosylaminoimidazole carboxylase: V865_002573 (91101377).
Step 8: 1-(5-Phospho-D-ribosyl)-5-amino-4-imidazolecarboxylate <=> 1-(5'-Phosphoribosyl)-5-amino-4-(N-succinocarboxamide)-imidazole. Reaction R04591. No gene is listed for this step.
Step 9: 1-(5'-Phosphoribosyl)-5-amino-4-(N-succinocarboxamide)-imidazole <=> 1-(5'-Phosphoribosyl)-5-amino-4-imidazolecarboxamide. 1-(5'-Phosphoribosyl)-5-amino-4-(N-succinocarboxamide)-imidazole <=> Fumarate + 1-(5'-Phosphoribosyl)-5-amino-4-imidazolecarboxamide (R04559, EC 4.3.2.2). Catalysed by adenylosuccinate lyase: V865_002646.
Step 10: 1-(5'-Phosphoribosyl)-5-amino-4-imidazolecarboxamide <=> 1-(5'-Phosphoribosyl)-5-formamido-4-imidazolecarboxamide. 10-Formyltetrahydrofolate + 1-(5'-Phosphoribosyl)-5-amino-4-imidazolecarboxamide <=> Tetrahydrofolate + 1-(5'-Phosphoribosyl)-5-formamido-4-imidazolecarboxamide (R04560, EC 2.1.2.3). Catalysed by phosphoribosylaminoimidazolecarboxamide formyltransferase / IMP cyclohydrolase: V865_006646 (91105447).
Step 11: 1-(5'-Phosphoribosyl)-5-formamido-4-imidazolecarboxamide <=> IMP. IMP + H2O <=> 1-(5'-Phosphoribosyl)-5-formamido-4-imidazolecarboxamide (R01127, EC 3.5.4.10). Catalysed by phosphoribosylaminoimidazolecarboxamide formyltransferase / IMP cyclohydrolase: V865_006646.

[Reaction sequence 59 (genes listed for only part of it)]
Step 1: L-Glutamate <=> L-Glutamyl-tRNA(Glu). tRNA(Glu) + L-Glutamate + ATP <=> L-Glutamyl-tRNA(Glu) + Diphosphate + AMP (R05578, EC 6.1.1.17). Catalysed by glutamyl-tRNA synthetase: V865_004978 (91103779), V865_007155 (91105956).
Step 2: L-Glutamyl-tRNA(Glu) <=> (S)-4-Amino-5-oxopentanoate. Reaction R04109. No gene is listed for this step.
Step 3: (S)-4-Amino-5-oxopentanoate <=> 5-Aminolevulinate. 5-Aminolevulinate <=> (S)-4-Amino-5-oxopentanoate (R02272, EC 5.4.3.8). Catalysed by glutamate-1-semialdehyde 2,1-aminomutase: V865_005091 (91103892).

Name of this pathway: Metabolic pathways - Kwoniella europaea
KEGG pathway ker01100
